# Thiamine metabolism - Arthrobacter sp. Rue61a
KEGG pathway arr00730
Organism: Arthrobacter sp. Rue61a (Prokaryotes > Bacteria > Actinomycetota > Arthrobacter)
Genes are placed on KEGG's reference pathway by orthology. The organism may not use every step.
Class: Metabolism > Metabolism of cofactors and vitamins

[Thiamine biosynthesis, prokaryotes, AIR (+ DXP/glycine) => TMP/TPP (module M00895, partly present)]
Step 1: Sulfur-carrier protein => Adenylyl-[sulfur-carrier protein]. Reaction R07459. No gene is listed for this step.
Step 2: Adenylyl-[sulfur-carrier protein] => Thiocarboxy-[sulfur-carrier protein]. Reaction R07461. No gene is listed for this step.
Step 3: New starting compound: Glycine => Iminoglycine. Glycine + Oxygen <=> Iminoglycine + Hydrogen peroxide (R07463, EC 1.4.3.19). Catalysed by glycine oxidase: ARUE_c29170.
Step 4: 1-Deoxy-D-xylulose 5-phosphate + Iminoglycine + Thiocarboxy-[sulfur-carrier protein] => 2-[(2R,5Z)-2-Carboxy-4-methylthiazol-5(2H)-ylidene]ethyl phosphate. 1-Deoxy-D-xylulose 5-phosphate + Iminoglycine + Thiocarboxy-[sulfur-carrier protein] <=> 2-[(2R,5Z)-2-Carboxy-4-methylthiazol-5(2H)-ylidene]ethyl phosphate + Sulfur-carrier protein + 2 H2O (R10247, EC 2.8.1.10). Catalysed by thiazole synthase: thiG (ARUE_c29150).
Step 5: 2-[(2R,5Z)-2-Carboxy-4-methylthiazol-5(2H)-ylidene]ethyl phosphate => 2-(2-Carboxy-4-methylthiazol-5-yl)ethyl phosphate. Reaction R09977. No gene is listed for this step.
Step 6: New starting compound: Aminoimidazole ribotide => 4-Amino-2-methyl-5-(phosphooxymethyl)pyrimidine. Aminoimidazole ribotide + S-Adenosyl-L-methionine <=> 4-Amino-2-methyl-5-(phosphooxymethyl)pyrimidine + 5'-Deoxyadenosine + L-Methionine + Formate + CO (R03472, EC 4.1.99.17). Catalysed by phosphomethylpyrimidine synthase: thiC (ARUE_c26110).
Step 7: 4-Amino-2-methyl-5-(phosphooxymethyl)pyrimidine => 4-Amino-5-hydroxymethyl-2-methylpyrimidine diphosphate. ATP + 4-Amino-2-methyl-5-(phosphooxymethyl)pyrimidine <=> ADP + 4-Amino-5-hydroxymethyl-2-methylpyrimidine diphosphate (R04509, EC 2.7.4.7). Catalysed by hydroxymethylpyrimidine/phosphomethylpyrimidine kinase: thiED (ARUE_c25230).
Step 8: 4-Amino-5-hydroxymethyl-2-methylpyrimidine diphosphate + 2-(2-Carboxy-4-methylthiazol-5-yl)ethyl phosphate => Thiamin monophosphate. 4-Amino-5-hydroxymethyl-2-methylpyrimidine diphosphate + 2-(2-Carboxy-4-methylthiazol-5-yl)ethyl phosphate <=> Thiamin monophosphate + Diphosphate + CO2 (R10712, EC 2.5.1.3). Catalysed by thiamine-phosphate pyrophosphorylase: thiE (ARUE_c29180).
Step 9: Thiamin monophosphate => Thiamin diphosphate. ATP + Thiamin monophosphate <=> ADP + Thiamin diphosphate (R00617, EC 2.7.4.16). Catalysed by thiamine-monophosphate kinase: thiL (ARUE_c26340).

[Thiamine salvage pathway, HMP/HET => TMP (module M00899, partly present)]
Step 1: 5-(2-Hydroxyethyl)-4-methylthiazole => 4-Methyl-5-(2-phosphooxyethyl)thiazole. Reaction R04448. No gene is listed for this step.
Step 2: New starting compound: 4-Amino-5-hydroxymethyl-2-methylpyrimidine => 4-Amino-2-methyl-5-(phosphooxymethyl)pyrimidine. ATP + 4-Amino-5-hydroxymethyl-2-methylpyrimidine <=> ADP + 4-Amino-2-methyl-5-(phosphooxymethyl)pyrimidine (R03471, EC 2.7.1.49). Catalysed by hydroxymethylpyrimidine/phosphomethylpyrimidine kinase: thiED.
Step 3: 4-Amino-2-methyl-5-(phosphooxymethyl)pyrimidine => 4-Amino-5-hydroxymethyl-2-methylpyrimidine diphosphate. Reaction R04509 (thiED), as in step 7 of module M00895.
Step 4: 4-Amino-5-hydroxymethyl-2-methylpyrimidine diphosphate + 4-Methyl-5-(2-phosphooxyethyl)thiazole => Thiamin monophosphate. 4-Amino-5-hydroxymethyl-2-methylpyrimidine diphosphate + 4-Methyl-5-(2-phosphooxyethyl)thiazole <=> Diphosphate + Thiamin monophosphate (R03223, EC 2.5.1.3). Catalysed by thiamine-phosphate pyrophosphorylase: thiE.

[Further reactions]
Thiamin monophosphate => Thiamine. Thiamin monophosphate + H2O <=> Thiamine + Orthophosphate (R02135, EC 3.1.3.100). Catalysed by ribosome biogenesis GTPase / thiamine phosphate phosphatase: ARUE_c28010, ARUE_c29720.
Thiamin diphosphate => Thiamin monophosphate. Thiamin diphosphate + H2O <=> Thiamin monophosphate + Orthophosphate (R00615, EC 3.6.1.-). Catalysed by ribosome biogenesis GTPase / thiamine phosphate phosphatase: ARUE_c28010, ARUE_c29720.
Thiamin diphosphate => Thiamin triphosphate. Thiamin diphosphate + ADP <=> Thiamin triphosphate + AMP (R11319, EC 2.7.4.3). Catalysed by adenylate kinase: ARUE_113p00150, adk1 (ARUE_c30770), adk2 (ARUE_c35630).
Thiamine => 4-Amino-5-hydroxymethyl-2-methylpyrimidine + 5-(2-Hydroxyethyl)-4-methylthiazole. Thiamine + H2O <=> 4-Amino-5-hydroxymethyl-2-methylpyrimidine + 5-(2-Hydroxyethyl)-4-methylthiazole + H+ (R02133, EC 3.5.99.2). Catalysed by thiaminase (transcriptional activator TenA): tenA (ARUE_c04760).
4-Amino-5-aminomethyl-2-methylpyrimidine => 4-Amino-5-hydroxymethyl-2-methylpyrimidine. 4-Amino-5-aminomethyl-2-methylpyrimidine + H2O <=> 4-Amino-5-hydroxymethyl-2-methylpyrimidine + Ammonia (R09993, EC 3.5.99.2). Catalysed by thiaminase (transcriptional activator TenA): tenA.
D-Glyceraldehyde 3-phosphate + Pyruvate => 1-Deoxy-D-xylulose 5-phosphate. Pyruvate + D-Glyceraldehyde 3-phosphate <=> 1-Deoxy-D-xylulose 5-phosphate + CO2 (R05636, EC 2.2.1.7). Catalysed by 1-deoxy-D-xylulose-5-phosphate synthase: dxs (ARUE_c16950).
[Enzyme]-cysteine + L-Cysteine => [Enzyme]-S-sulfanylcysteine. [Enzyme]-cysteine + L-Cysteine <=> [Enzyme]-S-sulfanylcysteine + L-Alanine (R07460, EC 2.8.1.7). Catalysed by cysteine desulfurase: iscS1 (ARUE_c26860), iscS2 (ARUE_c28660).
